Peptidoglycan biosynthesis in Streptococcus suis (strain P1/7)
Subsystem of Path2Models BMID000000141816, a genome-scale metabolic model of Streptococcus suis (strain P1/7). It holds 15 reactions and 22 genes.
The model assigns no subsystems; reactions are grouped by the KEGG pathway of their KEGG reaction, so a group may be only a fragment of its pathway. Arrows are two-way because the pipeline did not curate directions.

- H(+) + UDP-N-acetylmuramoyl-L-alanyl-D-glutamyl-6-carboxy-L-lysyl-D-alanyl-D-alanine + ADP + phosphate <-> UDP-N-acetylmuramoyl-L-alanyl-D-gamma-glutamyl-meso-2,6-diaminoheptanedioate(4-) + ATP + D-alanyl-D-alanine in the intracellular. UDP-N-acetylmuramoyl-L-alanyl-D-glutamyl-meso-2,6-diaminoheptanedioate:D-alanyl-D-alanine ligase(ADP-forming) (EC 6.3.2.10, 6.3.2.15), encoded by SSU1182 or MetaCyc_GJDS_1229_MONOMER.
- H(+) + D-alanyl-D-alanine + ADP + phosphate <-> 2 D-alanine zwitterion + ATP in the intracellular. D-alanine:D-alanine ligase (ADP-forming) (EC 6.3.2.4), encoded by SSU1184 or MetaCyc_GJDS_1231_MONOMER.
- H(+) + ADP + UDP-N-acetyl-alpha-D-muramoyl-L-alanyl-gamma-D-glutamyl-L-lysyl-D-alanyl-D-alanine + phosphate <-> ATP + D-alanyl-D-alanine + UDP-N-acetylmuramoyl-L-alanyl-D-gamma-glutamyl-L-lysine(3-) in the intracellular. UDP-N-acetylmuramoyl-L-alanyl-D-glutamyl-L-lysine:alanyl-D-alanine ligase (ADP-forming) (EC 6.3.2.10), encoded by SSU1182.
- H(+) + ADP + UDP-N-acetylmuramoyl-L-alanyl-D-gamma-glutamyl-L-lysine(3-) + phosphate <-> ATP + L-lysinium(1+) + UDP-N-acetylmuramoyl-L-alanyl-D-glutamate(4-) in the intracellular. UDP-N-acetylmuramoyl-L-alanyl-D-glutamate:L-lysine gamma-ligase (ADP-forming) (EC 6.3.2.7), encoded by SSU0608 or MetaCyc_GJDS_659_MONOMER.
- H(+) + UDP-N-acetylmuramoyl-L-alanyl-D-gamma-glutamyl-meso-2,6-diaminoheptanedioate(4-) + ADP + phosphate <-> ATP + meso-2,6-diaminopimelic acid dizwitterion + UDP-N-acetylmuramoyl-L-alanyl-D-glutamate(4-) in the intracellular. UDP-N-acetylmuramoyl-L-alanyl-D-glutamate:(L)-meso-2,6-diaminoheptanedioate gamma-ligase (ADP-forming) (EC 6.3.2.13), encoded by SSU1293 or MetaCyc_GJDS_659_MONOMER.
- H(+) + ADP + phosphate + UDP-N-acetylmuramoyl-L-alanyl-D-glutamate(4-) <-> UDP-N-acetylmuramoyl-L-alaninate(3-) + ATP + D-glutamate in the intracellular. UDP-N-acetylmuramoyl-L-alanine:D-glutamate ligase(ADP-forming) (EC 6.3.2.9), encoded by SSU0430 or MetaCyc_GJDS_484_MONOMER.
- H(+) + UDP-N-acetylmuramoyl-L-alaninate(3-) + ADP + phosphate <-> ATP + L-alanine zwitterion + UDP-N-acetyl-alpha-D-muramate in the intracellular. UDP-N-acetylmuramate:L-alanine ligase (ADP-forming) (EC 6.3.2.8), encoded by SSU1529 or MetaCyc_GJDS_1578_MONOMER.
- H(+) + NADH(2-) + UDP-N-acetyl-3-O-(1-carboxylatovinyl)-alpha-D-glucosamine <-> UDP-N-acetyl-alpha-D-muramate + NAD(+) in the intracellular. UDP-N-acetylmuramate:NADP+ oxidoreductase (EC 1.1.1.158), encoded by SSU0750.
- H(+) + UDP-N-acetyl-3-O-(1-carboxylatovinyl)-alpha-D-glucosamine + NADPH <-> NADP(+) + UDP-N-acetyl-alpha-D-muramate in the intracellular. UDP-N-acetylmuramate:NADP+ oxidoreductase (EC 1.1.1.158), encoded by SSU0750 or MetaCyc_GJDS_802_MONOMER.
- H2O + Undecaprenyl diphosphate <-> H(+) + ditrans,octacis-undecaprenyl phosphate + phosphate in the intracellular. undecaprenyl-diphosphate phosphohydrolase (EC 3.6.1.27), encoded by SSU1674.
- undecaprenyldiphosphonato-N-acetylmuramoyl-L-alanyl-D-gamma-glutamyl-L-lysyl-D-alanyl-D-alanine + UMP(2-) <-> UDP-N-acetyl-alpha-D-muramoyl-L-alanyl-gamma-D-glutamyl-L-lysyl-D-alanyl-D-alanine + ditrans,octacis-undecaprenyl phosphate in the intracellular. UDPMurAc(oyl-L-Ala-D-gamma-Glu-L-Lys-D-Ala-D-Ala):undecaprenyl-phosphate phospho-N-acetylmuramoyl-pentapeptide-transferase (EC 2.7.8.13), encoded by SSU1547.
- UDP-N-acetylmuramoyl-L-alanyl-D-glutamyl-6-carboxy-L-lysyl-D-alanyl-D-alanine + ditrans,octacis-undecaprenyl phosphate <-> N-acetylmuramoyl-L-alanyl-D-glutamyl-meso-2,6-diaminopimelyl-D-alanyl-D-alanine-diphosphoundecaprenol + UMP(2-) in the intracellular. UDP-N-acetylmuramoyl-L-alanyl-gamma-D-glutamyl-meso-2,6-diaminopimeloyl-D-alanyl-D-alanine:undecaprenyl-phosphate phospho-N-acetylmuramoyl-pentapeptide-transferase (EC 2.7.8.13), encoded by SSU1547 or MetaCyc_GJDS_1596_MONOMER.
- H(+) + N-acetylmuramoyl-L-alanyl-D-glutamyl-meso-2,6-diaminopimelyl-D-alanyl-D-alanine-diphosphoundecaprenyl-N-acetylglucosamine + UDP <-> N-acetylmuramoyl-L-alanyl-D-glutamyl-meso-2,6-diaminopimelyl-D-alanyl-D-alanine-diphosphoundecaprenol + UDP-N-acetyl-alpha-D-glucosamine(2-) in the intracellular. UDP-N-acetyl-D-glucosamine:undecaprenyl-diphospho-N-acetylmuramoyl-L-alanyl-gamma-D-glutamyl-meso-2,6-diaminopimeloyl-D-alanyl-D-alanine 4-beta-N-acetylglucosaminlytransferase (EC 2.4.1.227), encoded by SSU0431 or MetaCyc_GJDS_485_MONOMER.
- UDP-N-acetyl-alpha-D-glucosamine(2-) + phosphoenolpyruvate <-> UDP-N-acetyl-3-O-(1-carboxylatovinyl)-alpha-D-glucosamine + phosphate in the intracellular. Phosphoenolpyruvate:UDP-N-acetyl-D-glucosamine 1-carboxyvinyl-transferase (EC 2.5.1.7), encoded by SSU1011 or SSU1433 or MetaCyc_GJDS_1057_MONOMER or MetaCyc_GJDS_1482_MONOMER.
- H(+) + undecaprenyldiphosphonato-N-acetyl-(N-acetylglucosaminyl)muramoyl-L-alanyl-gamma-D-glutamyl-L-lysyl-D-alanyl-D-alanine + UDP <-> undecaprenyldiphosphonato-N-acetylmuramoyl-L-alanyl-D-gamma-glutamyl-L-lysyl-D-alanyl-D-alanine + UDP-N-acetyl-alpha-D-glucosamine(2-) in the intracellular. UDP-N-acetyl-D-glucosamine:N-acetyl-alpha-D-muramyl(oyl-L-Ala-gamma-D-Glu-L-Lys-D-Ala-D-Ala)-diphosphoundecaprenol 4-beta-N-acetylglucosaminlytransferase (EC 2.4.1.227), encoded by SSU0431 or MetaCyc_GJDS_485_MONOMER.